One subsystem of miBC2022_Adlercreutzia_murintestinalis_DSM112345-draft (thh32/MiMiC2), a genome-scale metabolic model of an organism or community that the file does not name: 4 reactions and 3 genes.

- NAD + Glycerol <=> H+ + NADH + D-Glyceraldehyde in the cytosol. Glycerol:NAD+ oxidoreductase (EC 1.1.1.21, 1.1.1.139), encoded by NODE_10_length_88145_cov_15.528648_11182_11967.
- 2-Oxoglutarate + L-Leucine <=> L-Glutamate + 4MOP in the cytosol. L-Leucine:2-oxoglutarate aminotransferase (EC 2.6.1.42), encoded by NODE_21_length_39988_cov_15.439378_25423_26601 or NODE_25_length_22829_cov_17.002417_13605_14510.
- 2-Oxoglutarate + L-Valine <=> L-Glutamate + 3-Methyl-2-oxobutanoate in the cytosol. L-Valine:2-oxoglutarate aminotransferase (EC 2.6.1.42), encoded by NODE_21_length_39988_cov_15.439378_25423_26601 or NODE_25_length_22829_cov_17.002417_13605_14510.
- 2-Oxoglutarate + L-Isoleucine <=> L-Glutamate + 3MOP in the cytosol. L-Isoleucine:2-oxoglutarate aminotransferase (EC 2.6.1.42), encoded by NODE_21_length_39988_cov_15.439378_25423_26601 or NODE_25_length_22829_cov_17.002417_13605_14510.

Genes: NODE_10_length_88145_cov_15.528648_11182_11967, NODE_21_length_39988_cov_15.439378_25423_26601, NODE_25_length_22829_cov_17.002417_13605_14510

Subsystem: L-isoleucine degradation II